Lysine degradation in Streptococcus pneumoniae serotype 4 (strain ATCC BAA-334 / TIGR4)
Subsystem of Path2Models BMID000000140443, a genome-scale metabolic model of Streptococcus pneumoniae serotype 4 (strain ATCC BAA-334 / TIGR4). It holds 4 reactions and 3 genes.
The model assigns no subsystems; reactions are grouped by the KEGG pathway of their KEGG reaction, so a group may be only a fragment of its pathway. Arrows are two-way because the pipeline did not curate directions.

- H2O + L-saccharopine + NAD(+) ⇌ H(+) + NADH(2-) + 2-oxoglutarate + L-lysinium(1+) in the intracellular. N6-(L-1,3-Dicarboxypropyl)-L-lysine:NAD+ oxidoreductase (L-lysine-forming) (EC 1.5.1.7), encoded by SP_0919.
- H2O + L-saccharopine + NADP(+) ⇌ H(+) + 2-oxoglutarate + NADPH + L-lysinium(1+) in the intracellular. N6-(L-1,3-Dicarboxypropyl)-L-lysine:NADP+ oxidoreductase (L-lysine-forming) (EC 1.5.1.7, 1.5.1.8), encoded by SP_0919.
- H(+) + L-lysinium(1+) ⇌ CO(2) + cadaverine in the intracellular. L-lysine carboxy-lyase (cadaverine-forming) (EC 4.1.1.18), encoded by SP_0916 or MetaCyc_GHGN_920_MONOMER.
- H2O + crotonoyl-CoA(4-) ⇌ (S)-3-hydroxybutanoyl-CoA(4-) in the intracellular. (S)-3-Hydroxybutanoyl-CoA hydro-lyase (EC 4.2.1.-, 4.2.1.116, 4.2.1.17, 4.2.1.55), no gene assigned.

Genes: SP_0919, SP_0916, MetaCyc_GHGN_920_MONOMER